One subsystem of Carnobacterium_maltaromaticum_A41_bc85__testmultiplegenomes.RAST.fbamodel (TheMEMOLab/SalmonMicrobialGenomeAtlas_SMGA), a genome-scale metabolic model of Carnobacterium maltaromaticum: 21 reactions and 29 genes.
The model file names no subsystems; reactions are grouped by the subsystem or pathway that their identifiers have in BiGG, VMH, KEGG or MetaCyc, so a group may be only a fragment of its pathway.

reaction | equation | compartment | EC | gene rule | PMID
ATP:shikimate 3-phosphotransferase | ATP + Shikimate => ADP + H+ + 3-phosphoshikimate | cytosol_0 | 2.7.1.71 | Carnobacterium_maltaromaticum_A41_bc85__testmultiplegenomes.RAST.CDS.307 | -
Phosphoenolpyruvate 3 phosphoshikimate 5 O 1 carboxyvinyl transferase | Phosphoenolpyruvate + 3-phosphoshikimate <=> Phosphate + 5-O--1-Carboxyvinyl-3-phosphoshikimate | cytosol_0 | 2.5.1.19 | Carnobacterium_maltaromaticum_A41_bc85__testmultiplegenomes.RAST.CDS.304 or Carnobacterium_maltaromaticum_A41_bc85__testmultiplegenomes.RAST.CDS.305 or Carnobacterium_maltaromaticum_A41_bc85__testmultiplegenomes.RAST.CDS.306 | -
5 O 1 Carboxyvinyl 3 phosphoshikimate phosphate lyase chorismate forming | 5-O--1-Carboxyvinyl-3-phosphoshikimate => Phosphate + Chorismate | cytosol_0 | 4.2.3.5 | Carnobacterium_maltaromaticum_A41_bc85__testmultiplegenomes.RAST.CDS.302 | -
Chorismate pyruvate-lyase (amino-accepting) | L-Glutamine + Chorismate => Pyruvate + L-Glutamate + H+ + Anthranilate | cytosol_0 | 4.1.3.27 | (Carnobacterium_maltaromaticum_A41_bc85__testmultiplegenomes.RAST.CDS.1978 or Carnobacterium_maltaromaticum_A41_bc85__testmultiplegenomes.RAST.CDS.1977) and Carnobacterium_maltaromaticum_A41_bc85__testmultiplegenomes.RAST.CDS.1976 | -
N 5 Phospho D ribosylanthranilate pyrophosphate phosphoribosyl transferase | Anthranilate + PRPP => PPi + H+ + N-5-phosphoribosyl-anthranilate | cytosol_0 | 2.4.2.18 | Carnobacterium_maltaromaticum_A41_bc85__testmultiplegenomes.RAST.CDS.1975 | -
N-(5-Phospho-beta-D-ribosyl)anthranilate ketol-isomerase | N-5-phosphoribosyl-anthranilate <=> 1-(2-carboxyphenylamino)-1-deoxyribulose 5-phosphate | cytosol_0 | 5.3.1.24 | Carnobacterium_maltaromaticum_A41_bc85__testmultiplegenomes.RAST.CDS.1973 | -
1 2 Carboxyphenylamino 1 deoxy D ribulose 5 phosphate carboxy lyasecyclizing | H+ + 1-(2-carboxyphenylamino)-1-deoxyribulose 5-phosphate => H2O + CO2 + Indoleglycerol phosphate | cytosol_0 | 4.1.1.48 | Carnobacterium_maltaromaticum_A41_bc85__testmultiplegenomes.RAST.CDS.1974 | -
1S 2R 1 C indol 3 ylglycerol 3 phosphate D glyceraldehyde 3 phosphate lyase | Indoleglycerol phosphate <=> Glyceraldehyde3-phosphate + indol | cytosol_0 | 4.1.2.8, 4.2.1.20 | Carnobacterium_maltaromaticum_A41_bc85__testmultiplegenomes.RAST.CDS.1971 and Carnobacterium_maltaromaticum_A41_bc85__testmultiplegenomes.RAST.CDS.1972 | -
L serine hydro lyase adding indole L tryptophan forming | L-Serine + indol => H2O + L-Tryptophan | cytosol_0 | 4.2.1.122, 4.2.1.20 | Carnobacterium_maltaromaticum_A41_bc85__testmultiplegenomes.RAST.CDS.1971 and Carnobacterium_maltaromaticum_A41_bc85__testmultiplegenomes.RAST.CDS.1972 | -
Chorismate pyruvatemutase | Chorismate => Prephenate | cytosol_0 | 5.4.99.5 | Carnobacterium_maltaromaticum_A41_bc85__testmultiplegenomes.RAST.CDS.328 or (Carnobacterium_maltaromaticum_A41_bc85__testmultiplegenomes.RAST.CDS.309 or Carnobacterium_maltaromaticum_A41_bc85__testmultiplegenomes.RAST.CDS.308) | -
Prephenate:NAD+ oxidoreductase(decarboxylating) | NAD + Prephenate => NADH + CO2 + p-hydroxyphenylpyruvate | cytosol_0 | 1.3.1.12 | (Carnobacterium_maltaromaticum_A41_bc85__testmultiplegenomes.RAST.CDS.3588 or Carnobacterium_maltaromaticum_A41_bc85__testmultiplegenomes.RAST.CDS.3089 or Carnobacterium_maltaromaticum_A41_bc85__testmultiplegenomes.RAST.CDS.303) or (Carnobacterium_maltaromaticum_A41_bc85__testmultiplegenomes.RAST.CDS.305 or Carnobacterium_maltaromaticum_A41_bc85__testmultiplegenomes.RAST.CDS.306 or Carnobacterium_maltaromaticum_A41_bc85__testmultiplegenomes.RAST.CDS.304) | -
Prephenate:NADP+ oxidoreductase(decarboxylating) | NADP + Prephenate => NADPH + CO2 + p-hydroxyphenylpyruvate | cytosol_0 | 1.3.1.13 | Carnobacterium_maltaromaticum_A41_bc85__testmultiplegenomes.RAST.CDS.3588 or Carnobacterium_maltaromaticum_A41_bc85__testmultiplegenomes.RAST.CDS.3089 or Carnobacterium_maltaromaticum_A41_bc85__testmultiplegenomes.RAST.CDS.303 | -
prephenate hydro lyase decarboxylating phenylpyruvate forming | H+ + Prephenate => H2O + CO2 + Phenylpyruvate | cytosol_0 | 4.2.1.51, 4.2.1.91 | Carnobacterium_maltaromaticum_A41_bc85__testmultiplegenomes.RAST.CDS.328 or (Carnobacterium_maltaromaticum_A41_bc85__testmultiplegenomes.RAST.CDS.309 or Carnobacterium_maltaromaticum_A41_bc85__testmultiplegenomes.RAST.CDS.308) | -
chorismate pyruvate lyase amino accepting anthranilate forming | NH3 + Chorismate => H2O + Pyruvate + H+ + Anthranilate | cytosol_0 | 4.1.3.27 | (Carnobacterium_maltaromaticum_A41_bc85__testmultiplegenomes.RAST.CDS.1978 or Carnobacterium_maltaromaticum_A41_bc85__testmultiplegenomes.RAST.CDS.1977) and Carnobacterium_maltaromaticum_A41_bc85__testmultiplegenomes.RAST.CDS.1976 | -
Shikimate NADP plus 3 oxidoreductase | NADP + Shikimate <=> NADPH + H+ + 3-Dehydroshikimate | cytosol_0 | 1.1.1.25, 1.1.1.282 | Carnobacterium_maltaromaticum_A41_bc85__testmultiplegenomes.RAST.CDS.3303 or Carnobacterium_maltaromaticum_A41_bc85__testmultiplegenomes.RAST.CDS.296 or Carnobacterium_maltaromaticum_A41_bc85__testmultiplegenomes.RAST.CDS.295 or Carnobacterium_maltaromaticum_A41_bc85__testmultiplegenomes.RAST.CDS.3302 | -
shikimate:NAD+ 3-oxidoreductase | NAD + Shikimate <=> NADH + H+ + 3-Dehydroshikimate | cytosol_0 | 1.1.1.-, 1.1.1.282 | Carnobacterium_maltaromaticum_A41_bc85__testmultiplegenomes.RAST.CDS.3303 or Carnobacterium_maltaromaticum_A41_bc85__testmultiplegenomes.RAST.CDS.296 or Carnobacterium_maltaromaticum_A41_bc85__testmultiplegenomes.RAST.CDS.295 or Carnobacterium_maltaromaticum_A41_bc85__testmultiplegenomes.RAST.CDS.3302 | -
L quinate NAD plus 3 oxidoreductase | NAD + Quinate <=> NADH + H+ + 5-Dehydroquinate | cytosol_0 | 1.1.1.24, 1.1.1.282 | Carnobacterium_maltaromaticum_A41_bc85__testmultiplegenomes.RAST.CDS.3302 or Carnobacterium_maltaromaticum_A41_bc85__testmultiplegenomes.RAST.CDS.295 or Carnobacterium_maltaromaticum_A41_bc85__testmultiplegenomes.RAST.CDS.296 or Carnobacterium_maltaromaticum_A41_bc85__testmultiplegenomes.RAST.CDS.3303 | -
3-Dehydroquinate hydro-lyase | 5-Dehydroquinate => H2O + 3-Dehydroshikimate | cytosol_0 | 4.2.1.10 | Carnobacterium_maltaromaticum_A41_bc85__testmultiplegenomes.RAST.CDS.3300 | -
L-quinate:NADP+ 3-oxidoreductase | NADP + Quinate <=> NADPH + H+ + 5-Dehydroquinate | cytosol_0 | 1.1.1.282 | Carnobacterium_maltaromaticum_A41_bc85__testmultiplegenomes.RAST.CDS.296 or Carnobacterium_maltaromaticum_A41_bc85__testmultiplegenomes.RAST.CDS.295 or Carnobacterium_maltaromaticum_A41_bc85__testmultiplegenomes.RAST.CDS.3303 or Carnobacterium_maltaromaticum_A41_bc85__testmultiplegenomes.RAST.CDS.3302 | -
Phosphoenolpyruvate D erythrose 4 phosphate C 1 carboxyvinyltransferase phosphate hydrolysing 2 carboxy 2 oxoethyl forming | H2O + Phosphoenolpyruvate + D-Erythrose4-phosphate => Phosphate + DAHP | cytosol_0 | 2.5.1.54, 4.1.2.15 | Carnobacterium_maltaromaticum_A41_bc85__testmultiplegenomes.RAST.CDS.298 or Carnobacterium_maltaromaticum_A41_bc85__testmultiplegenomes.RAST.CDS.299 or Carnobacterium_maltaromaticum_A41_bc85__testmultiplegenomes.RAST.CDS.297 | -
2 Dehydro 3 deoxy D arabino heptonate 7 phosphate phosphate lyase cyclyzing | DAHP => Phosphate + 5-Dehydroquinate | cytosol_0 | 4.2.3.4 | Carnobacterium_maltaromaticum_A41_bc85__testmultiplegenomes.RAST.CDS.300 or Carnobacterium_maltaromaticum_A41_bc85__testmultiplegenomes.RAST.CDS.301 | -

Genes: Carnobacterium_maltaromaticum_A41_bc85__testmultiplegenomes.RAST.CDS.1971, Carnobacterium_maltaromaticum_A41_bc85__testmultiplegenomes.RAST.CDS.1972, Carnobacterium_maltaromaticum_A41_bc85__testmultiplegenomes.RAST.CDS.307, Carnobacterium_maltaromaticum_A41_bc85__testmultiplegenomes.RAST.CDS.3588, Carnobacterium_maltaromaticum_A41_bc85__testmultiplegenomes.RAST.CDS.3089, Carnobacterium_maltaromaticum_A41_bc85__testmultiplegenomes.RAST.CDS.303, Carnobacterium_maltaromaticum_A41_bc85__testmultiplegenomes.RAST.CDS.305, Carnobacterium_maltaromaticum_A41_bc85__testmultiplegenomes.RAST.CDS.306, Carnobacterium_maltaromaticum_A41_bc85__testmultiplegenomes.RAST.CDS.304, Carnobacterium_maltaromaticum_A41_bc85__testmultiplegenomes.RAST.CDS.300, Carnobacterium_maltaromaticum_A41_bc85__testmultiplegenomes.RAST.CDS.301, Carnobacterium_maltaromaticum_A41_bc85__testmultiplegenomes.RAST.CDS.1978, Carnobacterium_maltaromaticum_A41_bc85__testmultiplegenomes.RAST.CDS.1977, Carnobacterium_maltaromaticum_A41_bc85__testmultiplegenomes.RAST.CDS.1976, Carnobacterium_maltaromaticum_A41_bc85__testmultiplegenomes.RAST.CDS.328, Carnobacterium_maltaromaticum_A41_bc85__testmultiplegenomes.RAST.CDS.309, Carnobacterium_maltaromaticum_A41_bc85__testmultiplegenomes.RAST.CDS.308, Carnobacterium_maltaromaticum_A41_bc85__testmultiplegenomes.RAST.CDS.3303, Carnobacterium_maltaromaticum_A41_bc85__testmultiplegenomes.RAST.CDS.296, Carnobacterium_maltaromaticum_A41_bc85__testmultiplegenomes.RAST.CDS.295, Carnobacterium_maltaromaticum_A41_bc85__testmultiplegenomes.RAST.CDS.3302, Carnobacterium_maltaromaticum_A41_bc85__testmultiplegenomes.RAST.CDS.302, Carnobacterium_maltaromaticum_A41_bc85__testmultiplegenomes.RAST.CDS.1973, Carnobacterium_maltaromaticum_A41_bc85__testmultiplegenomes.RAST.CDS.1975, Carnobacterium_maltaromaticum_A41_bc85__testmultiplegenomes.RAST.CDS.3300, Carnobacterium_maltaromaticum_A41_bc85__testmultiplegenomes.RAST.CDS.298, Carnobacterium_maltaromaticum_A41_bc85__testmultiplegenomes.RAST.CDS.299, Carnobacterium_maltaromaticum_A41_bc85__testmultiplegenomes.RAST.CDS.297, Carnobacterium_maltaromaticum_A41_bc85__testmultiplegenomes.RAST.CDS.1974

Subsystem: Phenylalanine, tyrosine and tryptophan biosynthesis